AGORA 1.03 Clostridium cadaveris AGR2141: Vitamin B6 metabolism
Organism: Clostridium cadaveris AGR2141
5 reactions and 4 genes.

- D-Erythrose 4-phosphate + H2O + NAD+ <=> 4-Phospho-D-erythronate + 2 H+ + NADH in the cytosol. Erythrose 4-phosphate dehydrogenase (EC 1.2.1.72), encoded by g.208696.CDS.3131.
- Glyceraldehyde 3-phosphate + L-glutamine + D-ribulose 5-phosphate(2-) => L-glutamate(1-) + 3 H2O + H+ + phosphate + Pyridoxal 5-phosphate in the cytosol. Pyridoxine biosynthesis glutamine amidotransferase, encoded by g.208696.CDS.559 or g.208696.CDS.611.
- ATP + Pyridoxamine => ADP + H+ + Pyridoxamine 5-phosphate in the cytosol. Pyridoxamine Kinase (EC 2.7.1.35), encoded by g.208696.CDS.871.
- ATP + Pyridoxal => ADP + H+ + Pyridoxal 5-phosphate in the cytosol. Pyridoxal Kinase (EC 2.7.1.35), encoded by g.208696.CDS.871.
- ATP + Pyridoxine => ADP + H+ + Pyridoxine 5-phosphate in the cytosol. Pyridoxine Kinase (EC 2.7.1.35), encoded by g.208696.CDS.871.

Genes: g.208696.CDS.3131, g.208696.CDS.559, g.208696.CDS.611, g.208696.CDS.871